output_orthofinder_from_CFT073 (PaulineGHG/aucomana): lipid A-core biosynthesis (E. coli K-12)
Organism: an organism or community that the file does not name
4 reactions and 4 genes.

- α-D-Kdo-(2→4)-α-D-Kdo-(2→6)-lipid A (E. coli) + ADP-L-glycero-β-D-manno-heptose => heptosyl-Kdo2-lipid A + ADP + H+ in the cytosol. Lipopolysaccharide heptosyltransferase-1, encoded by LF82_1847.
- heptosyl-Kdo2-lipid A + ADP-L-glycero-β-D-manno-heptose => H+ + (heptosyl)2-Kdo2-lipid A + ADP in the cytosol. ADP-heptose--LPS heptosyltransferase II, encoded by LF82_1850.
- UDP-α-D-glucose + galactosyl-(1→6)-glucosyl-(1→3)-(heptosyl)3-Kdo2-lipid A-bisphosphate => galactosyl-(glucosyl)2-(heptosyl)3-Kdo2-lipid A-bisphosphate + UDP + H+ in the cytosol. Lipopolysaccharide 1,3-galactosyltransferase, encoded by LF82_563.
- UDP-α-D-glucose + galactosyl-(glucosyl)2-(heptosyl)3-Kdo2-lipid A-bisphosphate => galactosyl-(glucosyl)3-(heptosyl)3-Kdo2-lipid A-bisphosphate + UDP + H+ in the cytosol. Lipopolysaccharide 1,2-glucosyltransferase, encoded by LF82_562.

Genes: LF82_1850, LF82_1847, LF82_563, LF82_562